Organism: Escherichia coli
Category: Metabolic

Description:
Phospholipids are membrane components in E. coli. The major phospholipids of E. coli are phosphatidylethanolamine, phosphatidylglycerol, and cardiolipin. All phospholipids contain sn-glycerol-3-phosphate esterified with fatty acids at the sn-1 and sn-2 positions. The reaction starts from a glycerone phosphate (dihydroxyacetone phosphate) produced in glycolysis. The glycerone phosphate is transformed into an sn-glycerol 3-phosphate (glycerol 3 phosphate) by NADPH-driven glycerol-3-phosphate dehydrogenase. sn-Glycerol 3-phosphate is transformed to a 1-acyl-sn-glycerol 3-phosphate (lysophosphatidic acid). This can be achieved by an sn-glycerol-3-phosphate acyltransferase that interacts either with a long-chain acyl-CoA or with an acyl-[acp]. The 1-acyl-sn-glycerol 3-phosphate is transformed into a 1,2-diacyl-sn-glycerol 3-phosphate (phosphatidic acid) through a 1-acylglycerol-3-phosphate O-acyltransferase. This compound is then converted into a CPD-diacylglycerol through a CTP phosphatidate cytididyltransferase. CPD-diacylglycerol can be transformed either into an L-1-phosphatidylserine or an L-1-phosphatidylglycerol-phosphate through a phosphatidylserine synthase or a phosphatidylglycerophosphate synthase, respectively. The L-1-phosphatidylserine transforms into L-1-phosphatidylethanolamine through a phosphatidylserine decarboxylase. On the other hand, L-1-phosphatidylglycerol-phosphate gets transformed into an L-1-phosphatidyl-glycerol through a phosphatidylglycerophosphatase. These 2 products combine to produce a cardiolipin and an ethanolamine. The L-1 phosphatidyl-glycerol can also interact with cardiolipin synthase resulting in a glycerol and a cardiolipin.

Reactions and transport:
1. Cytidine triphosphate + Hydrogen Ion + 2 DG(18:1(9Z)/0:0/18:1(11Z)) => 2 CDP-DG(18:1(9Z)/18:1(11Z)) + Pyrophosphate; enzyme: Phosphatidate cytidylyltransferase (cdsA)
2. 2 DG(18:1(11Z)/0:0/18:1(9Z)) + Cytidine triphosphate + Hydrogen Ion => 2 CDP-DG(18:1(11Z)/18:1(9Z)) + Pyrophosphate; enzyme: Phosphatidate cytidylyltransferase (cdsA)
3. Dihydroxyacetone phosphate + Hydrogen Ion + NADPH => NADP + Glycerol 3-phosphate; enzyme: glycerol-3-phosphate dehydrogenase (aerobic) (gpsA); EC 1.1.1.94
4. 2 CDP-DG(18:1(9Z)/18:1(11Z)) + Glycerol 3-phosphate => Cytidine monophosphate + 2 PGP(18:1(11Z)/18:1(11Z)) + Hydrogen Ion; enzyme: CDP-diacylglycerol--glycerol-3-phosphate 3-phosphatidyltransferase (pgsA)
5. Water + 2 PGP(18:1(11Z)/18:1(11Z)) => 2 PG(18:1(11Z)/18:1(9Z)) + Phosphate; enzyme: phosphatidylglycerophosphatase (pgpB, pgpA); EC 3.1.3.27
6. Water + 2 PGP(18:1(11Z)/18:1(11Z)) => 2 PG(18:1(9Z)/18:1(11Z)) + Phosphate; enzyme: phosphatidylglycerophosphatase (pgpB, pgpA); EC 3.1.3.27
7. 2 CDP-DG(18:1(11Z)/18:1(9Z)) + Glycerol 3-phosphate => Cytidine monophosphate + 2 PGP(18:1(11Z)/18:1(11Z)) + Hydrogen Ion; enzyme: CDP-diacylglycerol--glycerol-3-phosphate 3-phosphatidyltransferase (pgsA); EC 3.1.3.27
8. Acyl carrier protein (acpP) + Glycerol 3-phosphate => Acyl carrier protein (acpP) + LPA(18:1(9Z)/0:0); enzyme: Glycerol-3-phosphate acyltransferase (plsB)
9. LPA(18:1(9Z)/0:0) + Stearoyl-CoA => Coenzyme A + DG(19:1(9Z)/18:1(9Z)/0:0); enzyme: 1-acyl-sn-glycerol-3-phosphate acyltransferase (plsC)
10. Acyl carrier protein (acpP) + LPA(18:1(9Z)/0:0) => Acyl carrier protein (acpP) + DG(19:1(9Z)/18:1(9Z)/0:0); enzyme: 1-acyl-sn-glycerol-3-phosphate acyltransferase (plsC)
11. Octadecenoyl-CoA (N-C18:1CoA) + Glycerol 3-phosphate => Coenzyme A + LPA(18:1(9Z)/0:0); enzyme: Glycerol-3-phosphate acyltransferase (plsB)
12. 2 DG(19:0/18:1(11Z)/0:0) + Cytidine triphosphate + Hydrogen Ion => Pyrophosphate + 2 CDP-DG(19:0/18:1(11Z)); enzyme: Phosphatidate cytidylyltransferase (cdsA)
13. Glycerol 3-phosphate + 2 CDP-DG(19:0/18:1(11Z)) => Cytidine monophosphate + 2 PGP(19:0/18:1(11Z)) + Hydrogen Ion; enzyme: CDP-diacylglycerol--glycerol-3-phosphate 3-phosphatidyltransferase (pgsA)
14. 2 PGP(19:0/18:1(11Z)) + Water => 2 PG(19:0/18:1(11Z)) + Phosphate; enzyme: phosphatidylglycerophosphatase (pgpB, pgpA)
15. 2 PG(19:0/18:1(11Z)) => Glycerol + CL(19:0/18:1(11Z)/19:0/18:1(11Z)); enzyme: cardiolipin synthase (clsB, clsA)

Linked pathways:
glycolysis and pyruvate dehydrogenase (SMP00807)

Proteins:
1-acyl-sn-glycerol-3-phosphate acyltransferase (plsC, P26647); Cardiolipin synthase (clsA, P0A6H8); Glycerol-3-phosphate dehydrogenase [NAD(P)+] (gpsA, P0A6S7); Phosphatidylglycerophosphatase A (pgpA, P18200); Putative cardiolipin synthase ybhO (clsB, P0AA84); Acyl carrier protein (acpP, P0A6A8); Glycerol-3-phosphate acyltransferase (plsB, P0A7A7); CDP-diacylglycerol--glycerol-3-phosphate 3-phosphatidyltransferase (pgsA, P0ABF8); Phosphatidate cytidylyltransferase (cdsA, P0ABG1); Phosphatidylglycerophosphatase B (pgpB, P0A924)

Metabolites:
CDP-DG(18:1(11Z)/18:1(9Z)); CDP-DG(18:1(9Z)/18:1(11Z)); CDP-DG(19:0/18:1(11Z)); CL(19:0/18:1(11Z)/19:0/18:1(11Z)); Coenzyme A; Cytidine monophosphate; Cytidine triphosphate; DG(18:1(11Z)/0:0/18:1(9Z)); DG(18:1(9Z)/0:0/18:1(11Z)); DG(19:0/18:1(11Z)/0:0); DG(19:1(9Z)/18:1(9Z)/0:0); Dihydroxyacetone phosphate; Glycerol; Glycerol 3-phosphate; Hydrogen Ion; LPA(18:1(9Z)/0:0); NADP; NADPH; Octadecenoyl-CoA (N-C18:1CoA); PG(18:1(11Z)/18:1(9Z)); PG(18:1(9Z)/18:1(11Z)); PG(19:0/18:1(11Z)); PGP(18:1(11Z)/18:1(11Z)); PGP(19:0/18:1(11Z)); Phosphate; Pyrophosphate; Stearoyl-CoA; Water

References:
PMID 26443744

Pathway: Phospholipid Biosynthesis CL(19:0/18:1(11Z)/19:0/18:1(11Z)) (SMP0002001, PW001987)